Porphyrin and chlorophyll metabolism in an organism or community that the file does not name
Subsystem of ModelinRefCondition_3mop_c (bgoli/cbmpy-dev), a genome-scale metabolic model of an organism or community that the file does not name. It holds 19 reactions.
The model file names no subsystems; reactions are grouped by the subsystem or pathway that their identifiers have in BiGG, VMH, KEGG or MetaCyc, so a group may be only a fragment of its pathway.

reaction | equation | compartment | EC | gene rule | PMID
PC6AR: precorrin-6A reductase | H+ + NADPH + Precorrin 6A → NADP+ + Precorrin 6B | cytosol | 1.3.1.54 | - | -
PC6YM: precorrin-6Y C5,15-methyltransferase (decarboxylating) | 2 S-Adenosyl-L-methionine + Precorrin 6B → 2 H+ + CO2 + 2 S-Adenosyl-L-homocysteine + Precorrin 8 | cytosol | 2.1.1.132 | - | -
R05224: Hydrogenobyrinate  <=> Hydrogenobyrinate a,c diamide | 2 ATP + H2O + 2 L-Glutamine + Reduced ferredoxin + Hydrogenobyrinate → 2 ADP + H+ + Diphosphate + 2 L-Glutamate + Oxidized ferredoxin + Hydrogenobyrinate a,c diamide | cytosol | - | - | -
CHPHYS: chlorophyll a synthase | H+ + Chlorophyllide a + Phytyl diphosphate → Diphosphate + Chlorophyll a | cytosol | 2.5.1.62 | - | -
PC20M: precorrin-2 C20-methyltransferase | S-Adenosyl-L-methionine + dihydrosirohydrochlorin → H+ + S-Adenosyl-L-homocysteine + Precorrin 3 A | cytosol | 2.1.1.130 | - | -
R05217: Precorrin 3A + Oxygen <=> Precorrin 3B | H+ + 0.5 O2 + Precorrin 3 A → Precorrin 3B | cytosol | - | - | -
PC17M: precorrin-3B C17-methyltransferase | S-Adenosyl-L-methionine + Precorrin 3B → 3 H+ + S-Adenosyl-L-homocysteine + Precorrin 4 | cytosol | 2.1.1.131 | - | -
PC11M: precorrin-4 C11-methyltransferase | S-Adenosyl-L-methionine + Precorrin 4 → H+ + S-Adenosyl-L-homocysteine + Precorrin 5 | cytosol | 2.1.1.133 | - | -
CYRDAAT: cob(I)yrinic acid a,c-diamide adenosyltransferase | ATP + H+ + Cob(I)yrinate a,c diamide → Adenosyl cobyrinate diamide + Inorganic triphosphate | cytosol | 2.5.1.17 | - | -
UPPDC2: uroporphyrinogen decarboxylase (uroporphyrinogen I) | 4 H+ + Uroporphyrinogen I → 4 CO2 + Coproporphyrinogen I | cytosol | 4.1.1.37 | - | -
MPML: Mg-protoporphyrin IX magnesium-lyase | ATP + H2O + Protoporphyrin + magnesium ⇌ ADP + 3 H+ + Phosphate + Magnesium protoporphyrin | cytosol | 6.6.1.1 | - | -
MPOMT: S-adenosyl-L-methionine_magnesium-protoporphyrin-IX O-methyltransferase | S-Adenosyl-L-methionine + Magnesium protoporphyrin → S-Adenosyl-L-homocysteine + Magnesium protoporphyrin monomethyl ester | cytosol | 2.1.1.11 | - | -
MPOMC2: magnesium-protoporphyrin-IX 13-monomethyl ester,NADPH_h2o oxidoreductase (hydroxylating) | H2O + NADP+ + Magnesium protoporphyrin monomethyl ester → H+ + NADPH + 13(1)-Hydroxy-magnesium-protoporphyrin IX 13-monomethyl ester | cytosol | - | - | -
MPOMMM: magnesium-protoporphyrin-IX 13-monomethyl ester,NADPH_oxygen oxidoreductase (hydroxylating) | H+ + O2 + NADPH + 13(1)-Hydroxy-magnesium-protoporphyrin IX 13-monomethyl ester → 2 H2O + NADP+ + 13(1)-Oxo-magnesium-protoporphyrin IX 13-monomethyl ester | cytosol | 1.14.13.81 | - | -
MPOMOR: magnesium-protoporphyrin-IX 13-monomethyl ester NADPH_oxygen oxidoreductase (hydroxylating) | H+ + O2 + NADPH + 13(1)-Oxo-magnesium-protoporphyrin IX 13-monomethyl ester → 2 H2O + NADP+ + Divinylprotochlorophyllide | cytosol | 1.14.13.81 | - | -
DVOCHR: divinyl protochlorophyllide a 8-vinyl-reductase | H+ + NADPH + Divinylprotochlorophyllide → NADP+ + Protochlorophyllide | cytosol | 1.3.1.75 | - | -
MPOMOR2: magnesium-protoporphyrin-IX 13-monomethyl ester,NADPH | NADP+ + 13(1)-Oxo-magnesium-protoporphyrin IX 13-monomethyl ester → H+ + NADPH + Divinylprotochlorophyllide | cytosol | - | - | -
MPOMMM2: magnesium-protoporphyrin-IX 13-monomethyl ester,NADPH | NADP+ + 13(1)-Hydroxy-magnesium-protoporphyrin IX 13-monomethyl ester → H+ + NADPH + 13(1)-Oxo-magnesium-protoporphyrin IX 13-monomethyl ester | cytosol | - | - | -
MPOMC1: magnesium-protoporphyrin-IX 13-monomethyl ester,NADPH_oxygen oxidoreductase (hydroxylating) | H+ + O2 + NADPH + Magnesium protoporphyrin monomethyl ester → H2O + NADP+ + 13(1)-Hydroxy-magnesium-protoporphyrin IX 13-monomethyl ester | cytosol | 1.14.13.81 | - | -